# Acarbose and validamycin biosynthesis - Caballeronia sp. NK8
KEGG pathway cabk00525
Organism: Caballeronia sp. NK8 (Prokaryotes > Bacteria > Betaproteobacteria > Caballeronia)
Genes are placed on KEGG's reference pathway by orthology. The organism may not use every step.
Class: Metabolism > Biosynthesis of other secondary metabolites

Reactions
  D-Glucose 1-phosphate => dTDP-glucose. dTTP + D-Glucose 1-phosphate <=> Diphosphate + dTDP-glucose (R02328, EC 2.7.7.24). Catalysed by glucose-1-phosphate thymidylyltransferase: rfbA (NK8_21960).
  dTDP-glucose => dTDP-4-oxo-6-deoxy-D-glucose. dTDP-glucose <=> dTDP-4-oxo-6-deoxy-D-glucose + H2O (R06513, EC 4.2.1.46). Catalysed by dTDP-glucose 4,6-dehydratase: rfbB (NK8_21970).
